GDP-mannose biosynthesis in an organism or community that the file does not name
Subsystem of MJR8396C (wtscott31/megasphaera-mjr8396c-gem), a genome-scale metabolic model of an organism or community that the file does not name. It holds 4 reactions and 1 gene.

1. D-glucose-6-phosphate aldose-ketose-isomerase, EC 5.3.1.9
   D-glucose-6-phosphate <=> D-fructose-6-phosphate  (cytosol)
   Genes: KQ958166_1_30

2. beta-D-Glucose 6-phosphate ketol-isomerase, EC 5.3.1.9
   beta-D-Glucose 6-phosphate <=> D-fructose-6-phosphate  (cytosol)
   Genes: KQ958166_1_30

3. alpha-D-Glucose 6-phosphate ketol-isomerase, EC 5.3.1.9
   D-glucose-6-phosphate <=> beta-D-Glucose 6-phosphate  (cytosol)
   Genes: KQ958166_1_30

4. alpha-D-Glucose 6-phosphate ketol-isomerase, EC 5.3.1.9
   6-O-phosphonato-alpha-D-glucopyranose <=> 6-O-phosphonato-beta-D-fructofuranose  (cytosol)
   Genes: KQ958166_1_30